Cyanoamino acid metabolism in Sulfolobus acidocaldarius Ron12/I
Subsystem of Path2Models BMID000000142769, a genome-scale metabolic model of Sulfolobus acidocaldarius Ron12/I. It holds 3 reactions and 3 genes.
The model assigns no subsystems; reactions are grouped by the KEGG pathway of their KEGG reaction, so a group may be only a fragment of its pathway. Arrows are two-way because the pipeline did not curate directions.

1. 5,10-Methylenetetrahydrofolate:glycine hydroxymethyltransferase (MNXR2619_i), EC 2.1.2.1
   (6R)-5,10-methylenetetrahydrofolate + H2O + glycine ⇌ L-serine + (6S)-5,6,7,8-tetrahydrofolate  (intracellular)
   Genes: glyA or gcvT

2. (5-Glutamyl)-peptide:amino-acid 5-glutamyltransferase (MNXR41383_i), EC 2.3.2.2
   H2O + gamma-Glutamyl-beta-cyanoalanine ⇌ H(+) + 3-cyano-L-alaninate + L-glutamate  (intracellular)
   Genes: SACRON12I_RS02070

3. gamma-Glutamyl-beta-aminopropiononitrile amidohydrolase (MNXR59575_i), EC 2.3.2.2
   H2O + gamma-glutamyl-beta-aminopropiononitrile ⇌ β-aminopropionitrile + L-glutamate  (intracellular)
   Genes: SACRON12I_RS02070